HS_578T (SysBioChalmers/EnzymeConstrained_humanModels): genome-scale metabolic model of Homo sapiens
File HS_578T.mat in the GitHub repository SysBioChalmers/EnzymeConstrained_humanModels.
Automatically generated model for HS-578T

The model has 7010 reactions, 5528 metabolites and 2167 genes. Metabolites by compartment: cytosol 1915, mitochondria 739, boundary 654, extracellular 614, endoplasmic reticulum 560, peroxisome 386, lysosome 339, Golgi apparatus 217, nucleus 103, inner mitochondria 1.

Subsystems (reactions, genes):
- Transport reactions: 1812, 332
- Exchange/demand reactions: 795, 9
- Fatty acid oxidation: 381, 56
- Leukotriene metabolism: 133, 120
- Carnitine shuttle (endoplasmic reticular): 131, 7
- Formation and hydrolysis of cholesterol esters: 126, 2
- Nucleotide metabolism: 112, 141
- Carnitine shuttle (mitochondrial): 109, 6
- N-glycan metabolism: 99, 62
- Glycerophospholipid metabolism: 96, 79
- Sphingolipid metabolism: 89, 97
- Purine metabolism: 86, 91
- Inositol phosphate metabolism: 86, 82
- Keratan sulfate degradation: 76, 13
- Glycerolipid metabolism: 74, 41
- Arachidonic acid metabolism: 73, 57
- Bile acid biosynthesis: 73, 55
- Pyrimidine metabolism: 64, 58
- Folate metabolism: 62, 20
- Metabolism of xenobiotics by cytochrome P450: 62, 37
- Acyl-CoA hydrolysis: 61, 4
- Omega-3 fatty acid metabolism: 60, 36
- Fatty acid activation (cytosolic): 59, 4
- Beta oxidation of even-chain fatty acids (mitochondrial): 59, 12
- Keratan sulfate biosynthesis: 59, 15
- Phenylalanine, tyrosine and tryptophan biosynthesis: 58, 54
- Fatty acid biosynthesis: 57, 16
- Fatty acid activation (endoplasmic reticular): 55, 4
- Carnitine shuttle (cytosolic): 55, 3
- Arginine and proline metabolism: 54, 35
- Estrogen metabolism: 51, 33
- Cholesterol metabolism: 49, 25
- Retinol metabolism: 49, 33
- Chondroitin / heparan sulfate biosynthesis: 44, 31
- Miscellaneous: 42, 39
- Valine, leucine, and isoleucine metabolism: 40, 37
- Tricarboxylic acid cycle and glyoxylate/dicarboxylate metabolism: 40, 39
- Chondroitin sulfate degradation: 40, 14
- Beta oxidation of odd-chain fatty acids (mitochondrial): 38, 11
- Beta oxidation of even-chain fatty acids (peroxisomal): 37, 8
- Glycolysis / Gluconeogenesis: 36, 47
- Omega-6 fatty acid metabolism: 36, 31
- Glycine, serine and threonine metabolism: 35, 29
- Beta oxidation of unsaturated fatty acids (n-9) (peroxisomal): 35, 9
- Steroid metabolism: 35, 38
- Drug metabolism: 35, 19
- Fatty acid biosynthesis (unsaturated): 32, 10
- Cysteine and methionine metabolism: 30, 31
- Nicotinate and nicotinamide metabolism: 30, 32
- Fatty acid biosynthesis (even-chain): 29, 5
- Fatty acid biosynthesis (odd-chain): 29, 1
- Heparan sulfate degradation: 29, 11
- Vitamin E metabolism: 29, 27
- Glycosylphosphatidylinositol (GPI)-anchor biosynthesis: 28, 24
- Pyruvate metabolism: 27, 30
- Pentose phosphate pathway: 27, 23
- Lysine metabolism: 27, 51
- Cholesterol biosynthesis 1 (Bloch pathway): 27, 20
- Alanine, aspartate and glutamate metabolism: 26, 22
- Prostaglandin biosynthesis: 26, 27
- Glycosphingolipid biosynthesis-ganglio series: 25, 15
- Biopterin metabolism: 25, 6
- Tyrosine metabolism: 24, 16
- Amino sugar and nucleotide sugar metabolism: 24, 23
- Starch and sucrose metabolism: 22, 16
- Beta oxidation of poly-unsaturated fatty acids (mitochondrial): 22, 11
- Pool reactions: 22, 11
- Beta oxidation of unsaturated fatty acids (n-9) (mitochondrial): 21, 13
- Aminoacyl-tRNA biosynthesis: 20, 27
- Fatty acid elongation (even-chain): 20, 10
- Acylglycerides metabolism: 20, 27
- Beta oxidation of di-unsaturated fatty acids (n-6) (mitochondrial): 19, 15
- Glycosphingolipid biosynthesis-lacto and neolacto series: 19, 14
- Beta oxidation of di-unsaturated fatty acids (n-6) (peroxisomal): 18, 11
- Vitamin D metabolism: 18, 4
- Glutathione metabolism: 17, 24
- Eicosanoid metabolism: 17, 16
- Beta oxidation of phytanic acid (peroxisomal): 17, 17
- Beta oxidation of unsaturated fatty acids (n-7) (mitochondrial): 17, 13
- Glycosphingolipid metabolism: 17, 53
- Propanoate metabolism: 16, 33
- Androgen metabolism: 16, 15
- Cholesterol biosynthesis 3 (Kandustch-Russell pathway): 16, 9
- Pantothenate and CoA biosynthesis: 16, 12
- Porphyrin metabolism: 16, 16
- Fructose and mannose metabolism: 15, 21
- Terpenoid backbone biosynthesis: 15, 12
- Isolated: 15, 370
- Galactose metabolism: 14, 21
- Metabolism of other amino acids: 14, 18
- Beta oxidation of branched-chain fatty acids (mitochondrial): 13, 9
- Pentose and glucuronate interconversions: 12, 12
- Histidine metabolism: 12, 30
- Fatty acid elongation (odd-chain): 12, 10
- Fatty acid desaturation (even-chain): 12, 5
- Biotin metabolism: 12, 2
- Vitamin B6 metabolism: 11, 7
- Phosphatidylinositol phosphate metabolism: 11, 12
- O-glycan metabolism: 10, 20
- Glycosphingolipid biosynthesis-globo series: 10, 13
- Blood group biosynthesis: 10, 8
- Oxidative phosphorylation: 9, 104
- Linoleate metabolism: 9, 10
- Ether lipid metabolism: 9, 26
- Bile acid recycling: 9, 7
- Ubiquinone synthesis: 9, 3
- Protein degradation: 8, 14
- Carnitine shuttle (peroxisomal): 8, 7
- Beta oxidation of unsaturated fatty acids (n-7) (peroxisomal): 8, 9
- Artificial reactions: 8, 0
- Butanoate metabolism: 7, 15
- ROS detoxification: 7, 5
- Tryptophan metabolism: 6, 13
- Beta-alanine metabolism: 6, 9
- Serotonin and melatonin biosynthesis: 6, 12
- Protein modification: 5, 122
- Sulfur metabolism: 5, 5
- Lipoic acid metabolism: 5, 3
- Riboflavin metabolism: 5, 7
- Thiamine metabolism: 5, 3
- Vitamin A metabolism: 5, 4
- Protein assembly: 4, 1
- C5-branched dibasic acid metabolism: 4, 3
- Cholesterol biosynthesis 2: 4, 3
- Vitamin B12 metabolism: 4, 2
- Ascorbate and aldarate metabolism: 3, 6
- Fatty acid desaturation (odd-chain): 2, 2
- Heme synthesis: 2, 2
- Heme degradation: 2, 2
- Urea cycle: 2, 1
- Nitrogen metabolism: 1, 5
- Glucocorticoid biosynthesis: 1, 1
- R group synthesis: 1, 0
- Triacylglycerol synthesis: 1, 1
- Phenylalanine metabolism: 1, 1
- Vitamin B2 metabolism: 1, 1
- CoA synthesis: 1, 1
- Beta oxidation of odd-chain fatty acids (peroxisomal): 1, 0

Biomass reaction biomass_components: alanine [cytosol] + arginine [cytosol] + asparagine [cytosol] + aspartate [cytosol] + cholesterol [cytosol] + cholesterol-ester pool [endoplasmic reticulum] + CL pool [cytosol] + cysteine [cytosol] + DNA [nucleus] + DNA-5-methylcytosine [nucleus] + glutamate [cytosol] + glutamine [cytosol] + glycine [cytosol] + histidine [cytosol] + isoleucine [cytosol] + leucine [cytosol] + lipid droplet [cytosol] + lysine [cytosol] + methionine [cytosol] + phenylalanine [cytosol] + phosphatidate-LD-TAG pool [cytosol] + PI pool [cytosol] + proline [cytosol] + RNA [cytosol] + serine [cytosol] + SM pool [cytosol] + threonine [cytosol] + tryptophan [cytosol] + tyrosine [cytosol] + valine [cytosol] + glycogen [cytosol] + cofactors and vitamins [cytosol] => biomass [cytosol]

Biomass reaction biomass_HepG2: 150 ATP [cytosol] + 0.04 cholesterol [cytosol] + 0.09 DNA [nucleus] + 150 H2O [cytosol] + 0.11 RNA [cytosol] + 0.02 glycogen [cytosol] + 0.05 fatty acid pool [cytosol] + 0.01 heparan sulfate [cytosol] + 0.557 metabolite pool [cytosol] + 0.12 phosphatidyl pool [cytosol] + 4.71 protein pool [cytosol] => 150 ADP [cytosol] + 150 Pi [cytosol] + biomass [cytosol]